One subsystem of Path2Models BMID000000142442, a genome-scale metabolic model of Bacillus anthracis str. H9401: 5 reactions and 8 genes.
The model assigns no subsystems; reactions are grouped by the KEGG pathway of their KEGG reaction, so a group may be only a fragment of its pathway. Arrows are two-way because the pipeline did not curate directions.

reaction | equation | compartment | EC | gene rule | PMID
(S)-3-Hydroxybutanoyl-CoA hydro-lyase | H2O + crotonoyl-CoA(4-) <-> (S)-3-hydroxybutanoyl-CoA(4-) | intracellular | 4.2.1.-, 4.2.1.116, 4.2.1.17, 4.2.1.55 | H9401_4544 | -
4-Nitrophenyl phosphate phosphohydrolase | H2O + 4-nitrophenyl phosphate <-> H(+) + 4-nitrophenolate + phosphate | intracellular | 3.1.3.1, 3.1.3.2, 3.1.3.41 | H9401_2863 or H9401_4363 | -
Parathion,reduced-flavoprotein:oxygen oxidoreductase | H2O + an oxidized flavoprotein + paraoxon + sulfur <-> a reduced flavoprotein + parathion + dioxygen | intracellular | 1.14.14.1 | H9401_3072 | -
Acylamide aminohydrolase | H2O + benzamide <-> NH4(+) + benzoate | intracellular | 3.5.1.13, 3.5.1.4, 3.5.5.1 | H9401_1819 or H9401_1966 or H9401_2471 | -
3-hydroxy-5-oxohexanoyl-CoA:acetate CoA-transferase | acetate + 3-hydroxy-5- oxohexanoyl-CoA <-> acetyl-CoA(4-) + 3-hydroxy-5-oxohexanoate | intracellular | 2.8.3.-, 2.8.3.8 | H9401_2182 | -

Subsystem: Aminobenzoate degradation